Path2Models BMID000000141673: Zeatin biosynthesis
Organism: Brucella abortus A13334
1 reaction and 1 gene.
The model assigns no subsystems; reactions are grouped by the KEGG pathway of their KEGG reaction, so a group may be only a fragment of its pathway. Arrows are two-way because the pipeline did not curate directions.

- Dimethylallyl diphosphate + polynucleotide ⇌ diphosphate(3-) + tRNA containing 6-isopentenyladenosine in the intracellular. delta2-isopentenyl-diphosphate:tRNA isopentenyltransferase (EC 2.5.1.75, 2.5.1.8), encoded by BAA13334_I01755. KEGG R01122.